AGORA2 Escherichia coli KTE114: Peptide metabolism
Organism: Escherichia coli KTE114
18 reactions and 8 genes.

1. Hydrolysis of L-alanyl-L-aspartate, EC 3.4.11.23
   L-alanyl-L-aspartate + H2O <=> L-alanine + L-aspartate  (cytosol)
   Genes: WC5_RS11040 or WC5_RS17410 or WC5_RS01165 or WC5_RS07625 or WC5_RS10570 or WC5_RS08180 or WC5_RS00575 or (WC5_RS08180 or WC5_RS12155)

2. Hydrolysis of L-alanyl-L-glutamine, EC 3.4.11.23
   L-alanyl-L-glutamine + H2O <=> L-alanine + L-glutamine  (cytosol)
   Genes: WC5_RS11040 or WC5_RS17410 or WC5_RS01165 or WC5_RS07625 or WC5_RS10570 or WC5_RS08180 or WC5_RS00575 or (WC5_RS08180 or WC5_RS12155)

3. Hydrolysis of L-alanyl-L-glutamate, EC 3.4.11.23
   L-alanyl-L-glutamate + H2O <=> L-alanine + L-glutamate  (cytosol)
   Genes: WC5_RS11040 or WC5_RS17410 or WC5_RS01165 or WC5_RS07625 or WC5_RS10570 or WC5_RS08180 or WC5_RS00575 or (WC5_RS08180 or WC5_RS12155)

4. Hydrolysis of L-alanylglycine, EC 3.4.11.23
   L-alanylglycine + H2O <=> L-alanine + Glycine  (cytosol)
   Genes: WC5_RS11040 or WC5_RS17410 or WC5_RS01165 or WC5_RS07625 or WC5_RS10570 or WC5_RS08180 or WC5_RS00575 or (WC5_RS12155 or WC5_RS08180)

5. Hydrolysis of L-alanyl-L-histidine, EC 3.4.11.23
   L-alanyl-L-histidine + H2O <=> L-alanine + L-histidine  (cytosol)
   Genes: WC5_RS11040 or WC5_RS17410 or WC5_RS01165 or WC5_RS07625 or WC5_RS10570 or WC5_RS08180 or WC5_RS00575 or (WC5_RS12155 or WC5_RS08180)

6. Hydrolysis of L-alanyl-L-leucine, EC 3.4.11.23
   L-alanyl-L-leucine + H2O <=> L-alanine + L-leucine  (cytosol)
   Genes: WC5_RS11040 or WC5_RS17410 or WC5_RS01165 or WC5_RS07625 or WC5_RS10570 or WC5_RS08180 or WC5_RS00575 or (WC5_RS08180 or WC5_RS12155)

7. Hydrolysis of L-alanyl-L-threonine, EC 3.4.11.23
   L-alanyl-L-threonine + H2O <=> L-alanine + L-threonine  (cytosol)
   Genes: WC5_RS11040 or WC5_RS17410 or WC5_RS01165 or WC5_RS07625 or WC5_RS10570 or WC5_RS08180 or WC5_RS00575 or (WC5_RS12155 or WC5_RS08180)

8. Hydrolysis of L-methionyl-L-alanine, EC 3.4.11.23
   H2O + L-methionyl-L-alanine <=> L-alanine + L-methionine  (cytosol)
   Genes: WC5_RS11040 or WC5_RS17410 or WC5_RS01165 or WC5_RS07625 or WC5_RS10570 or WC5_RS08180 or WC5_RS00575 or (WC5_RS08180 or WC5_RS12155)

9. Hydrolysis of Glycyl-L-methionine, EC 3.4.11.23
   Glycyl-L-methionine + H2O <=> Glycine + L-methionine  (cytosol)
   Genes: WC5_RS11040 or WC5_RS17410 or WC5_RS01165 or WC5_RS07625 or WC5_RS10570 or WC5_RS08180 or WC5_RS00575 or (WC5_RS12155 or WC5_RS08180)

10. Hydrolysis of Glycyl-L-asparagine, EC 3.4.11.23
   Glycyl-L-asparagine + H2O <=> L-asparagine + Glycine  (cytosol)
   Genes: WC5_RS11040 or WC5_RS17410 or WC5_RS01165 or WC5_RS07625 or WC5_RS10570 or WC5_RS08180 or WC5_RS00575 or (WC5_RS12155 or WC5_RS08180)

11. Hydrolysis of Glycyl-L-aspartate, EC 3.4.11.23
   Glycyl-L-aspartate + H2O <=> L-aspartate + Glycine  (cytosol)
   Genes: WC5_RS11040 or WC5_RS17410 or WC5_RS01165 or WC5_RS07625 or WC5_RS10570 or WC5_RS08180 or WC5_RS00575 or (WC5_RS08180 or WC5_RS12155)

12. Hydrolysis of Glycyl-L-glutamine, EC 3.4.11.23
   Glycyl-L-glutamine + H2O <=> L-glutamine + Glycine  (cytosol)
   Genes: WC5_RS11040 or WC5_RS17410 or WC5_RS01165 or WC5_RS07625 or WC5_RS10570 or WC5_RS08180 or WC5_RS00575 or (WC5_RS08180 or WC5_RS12155)

13. Hydrolysis of Glycyl-L-glutamate, EC 3.4.11.23
   Glycyl-L-glutamate + H2O <=> L-glutamate + Glycine  (cytosol)
   Genes: WC5_RS11040 or WC5_RS17410 or WC5_RS01165 or WC5_RS07625 or WC5_RS10570 or WC5_RS08180 or WC5_RS00575 or (WC5_RS08180 or WC5_RS12155)

14. Hydrolysis of Glycylleucine, EC 3.4.11.2
   Glycylleucine + H2O <=> Glycine + L-leucine  (cytosol)
   Genes: WC5_RS11040 or WC5_RS17410 or WC5_RS01165 or WC5_RS07625 or WC5_RS10570 or WC5_RS08180 or WC5_RS00575 or (WC5_RS12155 or WC5_RS08180)

15. Hydrolysis of Glycylphenylalanine, EC 3.4.11.2
   Glycylphenylalanine + H2O <=> Glycine + L-phenylalanine  (cytosol)
   Genes: WC5_RS11040 or WC5_RS17410 or WC5_RS01165 or WC5_RS07625 or WC5_RS10570 or WC5_RS08180 or WC5_RS00575 or (WC5_RS08180 or WC5_RS12155)

16. Hydrolysis of Prolylglycine, EC 3.4.13.18
   Glycylproline + H2O <=> Glycine + L-proline  (cytosol)
   Genes: WC5_RS11040 or WC5_RS17410 or WC5_RS01165 or WC5_RS07625 or WC5_RS10570 or WC5_RS08180 or WC5_RS00575 or (WC5_RS12155 or WC5_RS08180)

17. Hydrolysis of Glycyl-L-tyrosine, EC 3.4.11.23
   Glycyl-L-tyrosine + H2O <=> Glycine + L-tyrosine  (cytosol)
   Genes: WC5_RS11040 or WC5_RS17410 or WC5_RS01165 or WC5_RS07625 or WC5_RS10570 or WC5_RS08180 or WC5_RS00575 or (WC5_RS08180 or WC5_RS12155)

18. Gly-Cys aminopeptidase
   Gly-Cys + H2O => L-cysteine + Glycine  (cytosol)
   Genes: WC5_RS11040 or WC5_RS17410 or WC5_RS01165 or WC5_RS07625 or WC5_RS10570 or WC5_RS08180 or WC5_RS00575 or (WC5_RS12155 or WC5_RS08180)

Genes: WC5_RS11040, WC5_RS17410, WC5_RS01165, WC5_RS07625, WC5_RS10570, WC5_RS08180, WC5_RS00575, WC5_RS12155